# Oxidative phosphorylation - Ehrlichia chaffeensis West Paces
KEGG pathway echp00190
Organism: Ehrlichia chaffeensis West Paces (Prokaryotes > Bacteria > Alphaproteobacteria > Ehrlichia)
Projected from a reference pathway through KEGG orthologs, so not all of it need apply to this organism.
Class: Metabolism > Energy metabolism

Reactions
- Ubiquinone + NADH + H+ => Ubiquinol + NAD+. Ubiquinone + NADH + H+ + 4 H+ <=> Ubiquinol + NAD+ + 4 H+ (R11945, EC 7.1.1.2). Catalysed by NADH-quinone oxidoreductase subunit A: ECHWP_0692; NADH-quinone oxidoreductase subunit B: ECHWP_0693; NADH-quinone oxidoreductase subunit C: nuoC (ECHWP_0694).

Modules complete in this genome
- NADH:quinone oxidoreductase, prokaryotes (M00144)
- Cytochrome bc1 complex respiratory unit (M00151)
- Cytochrome c oxidase, prokaryotes (M00155)
- F-type ATPase, prokaryotes and chloroplasts (M00157)
